Nucleotides and nucleic acids in an organism or community that the file does not name
Subsystem of SRR9220227.asm1 (Gibbons-Lab/2021_microbiome_course_data), a genome-scale metabolic model of an organism or community that the file does not name. It holds 5 reactions and 5 genes.
The model file names no subsystems; reactions are grouped by the subsystem or pathway that their identifiers have in BiGG, VMH, KEGG or MetaCyc, so a group may be only a fragment of its pathway.

reaction | equation | compartment | EC | gene rule | PMID
3NUCLE4: 3  nucleotidase  guanosine 3  phosphate | Guanosine 3 phosphate + H2O <-> Guanosine + Phosphate | cytosol | 3.1.3.6 | k141_478_68 | -
ADADir: Deoxycytidine kinase | ATP + Deoxycytidine -> ADP + DCMP + H+ | cytosol | 2.7.1.145, 2.7.1.213, 2.7.1.74 | k141_549_77 | -
PRFGS_1: Phosphoribosylformylglycinamidine synthase | ATP + N2-Formyl-N1-(5-phospho-D-ribosyl)glycinamide + L-Glutamine + H2O -> ADP + 2-(Formamido)-N1-(5-phospho-D-ribosyl)acetamidine + L-Glutamate + 2 H+ + Phosphate | cytosol | 6.3.5.3 | k141_274_31 | -
PRAIS_1: Phosphoribosylaminoimidazole synthetase | ATP + 2-(Formamido)-N1-(5-phospho-D-ribosyl)acetamidine -> ADP + 5-amino-1-(5-phospho-D-ribosyl)imidazole + H+ + Phosphate | cytosol | 6.3.3.1 | k141_274_90 | -
URIC: Uricase | 2 H2O + O2 + Urate -> Allantoin + CO2 + Hydrogen peroxide | cytosol | 1.7.3.3 | k141_249_325 | -

Genes: k141_478_68, k141_549_77, k141_274_90, k141_274_31, k141_249_325